filtered-Reactions.tbl (DriesClose/Validation-PaRMMoSaHN): 2,4,6-trichlorophenol degradation
Organism: an organism or community that the file does not name
3 reactions and 3 genes.

1. 3-oxoadipate:NAD+ oxidoreductase, EC 1.3.1.32
   H+ + NADH + Maleylacetate → NAD + 3-Oxoadipate  (cytosol)
   Genes: EGBHEG_04120 or EGBHEG_26430 or EGBHEG_26450

2. 3-oxoadipate:NADP+ oxidoreductase, EC 1.3.1.32
   H+ + NADPH + Maleylacetate → NADP + 3-Oxoadipate  (cytosol)
   Genes: EGBHEG_04120 or EGBHEG_26430 or EGBHEG_26450

3. maleylacetate reductase, EC 1.3.1.32
   H+ + NADH + 5-Methylmaleylacetate → NAD + 2-Methyl-3-oxoadipate  (cytosol)
   Genes: EGBHEG_04120 or EGBHEG_26430 or EGBHEG_26450

Genes: EGBHEG_04120, EGBHEG_26430, EGBHEG_26450